Histidine metabolism in Streptococcus agalactiae CCUG 39096 A
Subsystem of AGORA2 Streptococcus agalactiae CCUG 39096 A, a genome-scale metabolic model of Streptococcus agalactiae CCUG 39096 A, version 2.01. It holds 13 reactions and 5 genes.

1. ATP phosphoribosyltransferase, EC 2.4.2.17
   ATP + 5-Phospho-alpha-D-ribose 1-diphosphate -> Diphosphate + 1-(5-Phosphoribosyl)-ATP  (cytosol)
   MetaNetX MNXR68424

2. phosphoribosyl-ATP pyrophosphatase, EC 3.6.1.31
   H2O + 1-(5-Phosphoribosyl)-ATP -> H+ + Diphosphate + 1-(5-Phosphoribosyl)-AMP  (cytosol)
   MetaNetX MNXR4426

3. phosphoribosyl-AMP cyclohydrolase, EC 3.5.4.19
   H2O + 1-(5-Phosphoribosyl)-AMP -> 1-(5-Phosphoribosyl)-5-[(5-phosphoribosylamino)methylideneamino]imidazole-4-carboxamide  (cytosol)
   MetaNetX MNXR4424

4. 1-(5-phosphoribosyl)-5-[(5-phosphoribosylamino)methylideneamino)imidazole-4-carboxamide isomerase, EC 5.3.1.16
   1-(5-Phosphoribosyl)-5-[(5-phosphoribosylamino)methylideneamino]imidazole-4-carboxamide <-> 5-[(5-phospho-1-deoxyribulos-1-ylamino)methylideneamino]-1-(5-phosphoribosyl)imidazole-4-carboxamide  (cytosol)
   MetaNetX MNXR4439

5. Imidazole-glycerol-3-phosphate synthase, EC 2.4.2.-
   L-glutamine + 5-[(5-phospho-1-deoxyribulos-1-ylamino)methylideneamino]-1-(5-phosphoribosyl)imidazole-4-carboxamide -> 5-Amino-1-(5-Phospho-D-ribosyl)imidazole-4-carboxamide + D-erythro-1-(Imidazol-4-yl)glycerol 3-phosphate + L-glutamate + H+  (cytosol)
   MetaNetX MNXR31741

6. imidazoleglycerol-phosphate dehydratase, EC 4.2.1.19
   D-erythro-1-(Imidazol-4-yl)glycerol 3-phosphate -> H2O + 3-(Imidazol-4-yl)-2-oxopropyl phosphate  (cytosol)
   MetaNetX MNXR3090

7. Histidinol-phosphate aminotransferase (EC 2.6.1.9)
   2-Oxoglutarate + L-Histidinol phosphate <-> L-glutamate + 3-(Imidazol-4-yl)-2-oxopropyl phosphate  (cytosol)
   MetaNetX MNXR31722

8. formimidoylglutamase, EC 3.5.3.8
   N-Formimidoyl-L-glutamate + H2O + H+ -> Formamide + L-glutamate  (cytosol)
   Genes: SAG0067_RS118185
   MetaNetX MNXR33152

9. histidinol-phosphatase, EC 3.1.3.15
   H2O + L-Histidinol phosphate -> L-Histidinol + phosphate  (cytosol)
   MetaNetX MNXR2969

10. histidinol dehydrogenase, EC 1.1.1.23
   H2O + L-Histidinol + 2 NAD+ -> 3 H+ + L-histidine + 2 NADH  (cytosol)
   MetaNetX MNXR2968

11. Histidine Decarboxylase, EC 4.1.1.22, 4.1.1.28
   H+ + L-histidine -> CO2 + Histamine  (cytosol)
   Genes: WP_000019267.1 or SAG0067_RS115630
   Rhea 20843; KEGG R01167; MetaNetX MNXR100581

12. Imidazole Acetaldeyde Dehydrogenase, EC 1.2.1.3
   H2O + imidazole-4-acetaldehyde + NAD+ -> 2 H+ + imidazol-4-ylacetate + NADH  (cytosol)
   Genes: WP_000323650.1
   Rhea 31062; KEGG R04065; MetaNetX MNXR95745

13. N-Formyl-L-aspartate amidohydrolase
   H2O + N-Formyl-L-aspartate <-> L-aspartate + Formate  (cytosol)
   Genes: SAG0067_RS112475

Genes: SAG0067_RS118185, WP_000019267.1, SAG0067_RS115630, WP_000323650.1, SAG0067_RS112475